AGORA2 Escherichia coli O104 H4 str 11 4632 C3: Aminosugar metabolism
Organism: Escherichia coli O104 H4 str 11 4632 C3
20 reactions and 36 genes.

- N,N-diacetylchitobiose + Water <-> 2 N-acetyl-D-glucosamine in the cytosol. Hexosaminidase (EC 3.2.1.52), encoded by WP_000529331.1.
- UDP-glucosamine <-> UDP-galactosamine in the cytosol. UDPglucosamine 4-epimerase, encoded by WP_001265438.1 or EUMG_RS05750 or EUMG_RS21920.
- ATP + D-Glucosamine -> ADP + D-Glucosamine 6-phosphate + proton in the cytosol. Hexokinase (D-Glucosamine:ATP) (EC 2.7.1.1, 2.7.1.8), encoded by EUMG_RS21330 or WP_001208134.1.
- D-Glucosamine 6-phosphate + Water -> D-Fructose 6-phosphate + Ammonium in the cytosol. Glucosamine-6-Phosphate Deaminase (EC 3.5.99.6), encoded by EUMG_RS06100 or WP_000766907.1 or WP_001237072.1.
- D-Fructose 6-phosphate + L-glutamine -> D-Glucosamine 6-phosphate + L-glutamate in the cytosol. Glutamine-Fructose-6-Phosphate Transaminase (EC 2.6.1.16), encoded by 1068619.3.2564.peg.
- N-acetyl-D-glucosamine 6-phosphate(2-) <-> N-Acetyl-D-glucosamine 1-phosphate in the cytosol. Phosphoacetylglucosamine Mutase (EC 5.4.2.3), encoded by WP_000816471.1 or EUMG_RS09435 or WP_000090635.1.
- N-Acetyl-D-glucosamine 1-phosphate + proton + UTP -> Diphosphate + UDP-N-acetyl-alpha-D-glucosamine(2-) in the cytosol. UDP-N-Acetylglucosamine Diphosphorylase (EC 2.7.7.23), encoded by 1068619.3.2565_5_4.peg.
- UDP-N-acetyl-alpha-D-glucosamine(2-) <-> UDP-N-acetyl-D-mannosamine in the cytosol. UDP-N-acetylglucosamine 2-epimerase (EC 5.1.3.14), encoded by EUMG_RS21945 or EUMG_RS12600.
- Water + 2 Nicotinamide adenine dinucleotide + UDP-N-acetyl-D-mannosamine -> 3 proton + 2 Nicotinamide adenine dinucleotide - reduced + UDP-N-acetyl-D-mannosaminouronate in the cytosol. UDP-N-acetyl-D-mannosamine oxidoreductase (EC 1.1.1.336), encoded by EUMG_RS12595 or WP_000006625.1.
- Water + UDP-N-acetyl-alpha-D-glucosamine(2-) <-> N-acetyl-D-mannosamine + proton + UDP in the cytosol. UDP-N-acetyl-D-glucosamine 2-epimerase (Hydrolysis) (EC 3.2.1.183, 5.1.3.14, 5.1.3.7), encoded by EUMG_RS21945 or EUMG_RS12600.
- N-acetyl-D-mannosamine + Water + Phosphoenolpyruvate -> N-acetylneuraminate + hydrogenphosphate in the cytosol. N-acetylneuraminate synthase (EC 2.5.1.56, 4.1.3.19), encoded by WP_001034031.1 or EUMG_RS21935.
- N-acetylneuraminate -> N-acetyl-D-mannosamine + Pyruvate in the cytosol. N-Acetylneuraminate lyase (EC 4.1.3.3), encoded by (WP_000224714.1 or EUMG_RS15735) or (WP_000224714.1 or EUMG_RS15735).
- N-acetyl-D-mannosamine + ATP -> N-acetyl-D-mannosamine 6-phosphate(2-) + ADP + proton in the cytosol. N-Acetyl-D-Mannosamine Kinase (EC 2.7.1.60), encoded by EUMG_RS15750 or WP_000209017.1.
- N-acetyl-D-mannosamine 6-phosphate(2-) <-> N-acetyl-D-glucosamine 6-phosphate(2-) in the cytosol. N-acetylmannosamine 6-phosphate epimerase (EC 5.1.3.9), encoded by EUMG_RS09940 or EUMG_RS15745 or WP_000859648.1.
- N-acetyl-D-glucosamine 6-phosphate(2-) + Water -> Acetate + D-Glucosamine 6-phosphate in the cytosol. N-Acetylglucosamine-6-Phosphate Deacetylase (EC 3.5.1.25), encoded by WP_001307408.1 or EUMG_RS06105 or WP_000271147.1.
- N-acetyl-D-mannosamine + hydrogenphosphate <-> N-acetyl-D-mannosamine 6-phosphate(2-) + Water in the cytosol. N-Acetyl-D-mannosamine 6-phosphate hydrolase, encoded by WP_001299673.1.
- N-acetylneuraminate + CTP -> CMP-N-acetyl-beta-neuraminate(2-) + Diphosphate in the cytosol. CMP Sialic Acid Synthase (EC 2.7.7.43), encoded by EUMG_RS21940.
- UDP-N-acetyl-alpha-D-glucosamine(2-) <-> UDP-N-acetyl-D-galactosamine(2-) in the cytosol. UDP-N-Acetylglucosamine 4-Epimerase (EC 5.1.3.7), encoded by EUMG_RS05750 or (EUMG_RS21920 or EUMG_RS05750 or WP_001265438.1).
- (R)-3-Hydroxytetradecanoyl-[acyl-carrier protein] + UDP-N-acetyl-alpha-D-glucosamine(2-) <-> acyl carrier protein + UDP-3-O-(3-hydroxytetradecanoyl)-N-acetylglucosamine in the cytosol. UDP-N-acetylglucosamine acyltransferase (EC 2.3.1.129), encoded by EUMG_RS08495 or WP_000565966.1.
- Phosphoenolpyruvate + UDP-N-acetyl-alpha-D-glucosamine(2-) <-> hydrogenphosphate + UDP-N-acetyl-3-O-(1-carboxyvinyl)-D-glucosamine in the cytosol. UDP-N-acetylglucosamine 1-carboxyvinyltransferase (EC 2.5.1.7), encoded by EUMG_RS15890 or WP_000357259.1.